Pathway: Cobalamin transport and metabolism - Rhodococcus sp. DMU1
KEGG pathway rhdm04980
Organism: Rhodococcus sp. DMU1 (Prokaryotes > Bacteria > Actinomycetota > Rhodococcus)
Genes are placed on KEGG's reference pathway by orthology. The organism may not use every step.
Only part of this genome's gene assignments is listed here.
Class: Organismal Systems > Digestive system

Interactions and regulation (reference wiring, genes placed by orthology):
* Cobamide coenzyme activates mutA/scpA.

Genes:
* metH (HFP48_14180): 5-methyltetrahydrofolate--homocysteine methyltransferase [K00548; EC 2.1.1.13]
* mutA (HFP48_13915): methylmalonyl-CoA mutase [K01847; EC 5.4.99.2]
* scpA (HFP48_13920): methylmalonyl-CoA mutase [K01847; EC 5.4.99.2]
